KBase model GCF_000013885.1: Streptomycin biosynthesis
Organism: Nitrobacter hamburgensis X14
7 reactions and 12 genes.
The model file names no subsystems; reactions are grouped by the subsystem or pathway that their identifiers have in BiGG, VMH, KEGG or MetaCyc, so a group may be only a fragment of its pathway.

reaction | equation | compartment | EC | gene rule | PMID
dTTP:alpha-D-glucose-1-phosphate thymidylyltransferase | Glucose-1-phosphate + TTP ⇌ PPi + dTDPglucose | cytosol | 2.7.7.24 | NHAM_RS15650 and NHAM_RS05395 | -
dTDPglucose 4,6-hydro-lyase | dTDPglucose → H2O + dTDP-4-oxo-6-deoxy-D-glucose | cytosol | 4.2.1.46 | NHAM_RS05390 and NHAM_RS15660 | -
dTDP-4-dehydro-6-deoxy-D-glucose 3,5-epimerase | dTDP-4-oxo-6-deoxy-D-glucose ⇌ dTDP-4-oxo-L-rhamnose | cytosol | 5.1.3.13 | NHAM_RS05400 and NHAM_RS15665 and NHAM_RS14185 | -
dTDP-6-deoxy-L-mannose:NADP+ 4-oxidoreductase | NADP + dTDP-rhamnose ⇌ NADPH + H+ + dTDP-4-oxo-L-rhamnose | cytosol | 1.1.1.133 | NHAM_RS15655 and NHAM_RS05405 | -
1D-myo-Inositol 3-phosphate phosphohydrolase | H2O + Inositol 3-phosphate → Phosphate + L-Inositol | cytosol | 3.1.3.25 | NHAM_RS18150 | -
myo-Inositol:NAD+ 2-oxidoreductase | NAD + L-Inositol ⇌ NADH + H+ + 2-Inosose | cytosol | 1.1.1.18 | NHAM_RS06655 | -
ATP:D-glucose 6-phosphotransferase | ATP + D-Glucose ⇌ ADP + H+ + D-glucose-6-phosphate | cytosol | 2.7.1.1, 2.7.1.2 | NHAM_RS22315 | -

Genes: NHAM_RS05400, NHAM_RS15665, NHAM_RS14185, NHAM_RS05390, NHAM_RS15660, NHAM_RS06655, NHAM_RS15650, NHAM_RS05395, NHAM_RS18150, NHAM_RS22315, NHAM_RS15655, NHAM_RS05405